blankName (saracardoso/Metabolic_Models): Chondroitin / heparan sulfate biosynthesis
Organism: Homo sapiens
45 reactions and 44 genes.

- [protein]-L-serine + UDP-xylose => H+ + UDP + Xyl-L-Ser-[protein] in the endoplasmic reticulum. MAR07200 (EC 2.4.2.26), encoded by XYLT2 or XYLT1.
- UDP-galactose + Xyl-L-Ser-[protein] => Gal-Xyl-L-Ser-[protein] + H+ + UDP in the Golgi apparatus. MAR07202 (EC 2.4.1.133), encoded by B4GALT7.
- Gal-Xyl-L-Ser-[protein] + UDP-galactose => Gal2-Xyl-L-Ser-[protein] + H+ + UDP in the Golgi apparatus. MAR07203 (EC 2.4.1.134), encoded by B3GALT6.
- Gal2-Xyl-L-Ser-[protein] + UDP-glucuronate => 3-beta-D-glucuronosyl-3-beta-D-galactosyl-4-beta-D-galactosyl-O-beta-D-xylosylprotein + H+ + UDP in the Golgi apparatus. MAR07205 (EC 2.4.1.135), encoded by B3GAT1 or B3GAT2 or B3GAT3.
- 3-beta-D-glucuronosyl-3-beta-D-galactosyl-4-beta-D-galactosyl-O-beta-D-xylosylprotein + UDP-N-acetyl-D-galactosamine => chondroitin sulfate precursor (GalNAc-GlcA-(Gal)2-Xyl-L-Ser (protein)) + H+ + UDP in the Golgi apparatus. MAR07206 (EC 2.4.1.174), encoded by CSGALNACT1 or CSGALNACT2.
- chondroitin sulfate precursor (GalNAc-GlcA-(Gal)2-Xyl-L-Ser (protein)) + 2 PAPS => chondroitin sulfate A (GalNAc4S-GlcA), B (IdoA2S-GalNAc4S), and E (GalNAc4,6diS-GlcA), precursor 1 + 2 H+ + 2 PAP in the Golgi apparatus. MAR07491 (EC 2.8.2.5, 2.8.2.35), encoded by CHST12 or CHST14 or CHST11 or CHST13.
- chondroitin sulfate A (GalNAc4S-GlcA), B (IdoA2S-GalNAc4S), and E (GalNAc4,6diS-GlcA), precursor 1 + 2 PAPS => chondroitin sulfate E (GalNAc4,6diS-GlcA), precursor 2 + 2 H+ + 2 PAP in the Golgi apparatus. MAR07492 (EC 2.8.2.17), encoded by CHST7.
- chondroitin sulfate E (GalNAc4,6diS-GlcA), precursor 2 + UDP-glucuronate => chondroitin sulfate E (GalNAc4,6diS-GlcA), precursor 3 + H+ + UDP in the Golgi apparatus. MAR07493 (EC 2.4.1.175, 2.4.1.226), encoded by CHPF2 or CHPF or CHSY1 or CHSY3.
- chondroitin sulfate E (GalNAc4,6diS-GlcA), precursor 3 + UDP-N-acetylglucosamine => chondroitin sulfate E (GalNAc4,6diS-GlcA), precursor 4 + H+ + UDP in the Golgi apparatus. MAR07494 (EC 2.4.1.226), encoded by CHPF or CHSY1 or CSGALNACT1 or CSGALNACT2 or CHSY3.
- chondroitin sulfate E (GalNAc4,6diS-GlcA), precursor 4 + PAPS => chondroitin sulfate E (GalNAc4,6diS-GlcA), precursor 5a + H+ + PAP in the Golgi apparatus. MAR07551, encoded by CHST12 or CHST14 or CHST11 or CHST13.
- chondroitin sulfate E (GalNAc4,6diS-GlcA), precursor 5a + PAPS => chondroitin sulfate E (GalNAc4,6diS-GlcA) proteoglycan + H+ + PAP in the Golgi apparatus. MAR07553 (EC 2.8.2.17), encoded by CHST7.
- chondroitin sulfate E (GalNAc4,6diS-GlcA), precursor 4 + PAPS => chondroitin sulfate E (GalNAc4,6diS-GlcA), precursor 5b + H+ + PAP in the Golgi apparatus. MAR07552 (EC 2.8.2.17, 2.8.2.33), encoded by CHST3 or CHST7 or CHST15. Closed in the default model.
- chondroitin sulfate E (GalNAc4,6diS-GlcA), precursor 5b + PAPS => chondroitin sulfate E (GalNAc4,6diS-GlcA) proteoglycan + H+ + PAP in the Golgi apparatus. MAR07554, no gene assigned. PMID 10956661. Closed in the default model.
- chondroitin sulfate A (GalNAc4S-GlcA), B (IdoA2S-GalNAc4S), and E (GalNAc4,6diS-GlcA), precursor 1 + UDP-glucuronate => chondroitin sulfate A (GalNAc4S-GlcA) and B (IdoA2S-GalNAc4S), precursor 2 + H+ + UDP in the Golgi apparatus. MAR07495 (EC 2.4.1.175, 2.4.1.226), encoded by CHPF2 or CHPF or CHSY1 or CHSY3. Closed in the default model.
- chondroitin sulfate A (GalNAc4S-GlcA) and B (IdoA2S-GalNAc4S), precursor 2 + UDP-N-acetylglucosamine => chondroitin sulfate A (GalNAc4S-GlcA) and B (IdoA2S-GalNAc4S), precursor 3 + H+ + UDP in the Golgi apparatus. MAR07496 (EC 2.4.1.226), encoded by CHPF or CHSY1 or CSGALNACT1 or CSGALNACT2 or CHSY3. Closed in the default model.
- chondroitin sulfate A (GalNAc4S-GlcA) and B (IdoA2S-GalNAc4S), precursor 3 => chondroitin sulfate B (IdoA2S-GalNAc4S), precursor 4 in the Golgi apparatus. MAR07497, no gene assigned. Closed in the default model.
- chondroitin sulfate B (IdoA2S-GalNAc4S), precursor 4 + PAPS => chondroitin sulfate B (IdoA2S-GalNAc4s), precursor 5 + H+ + PAP in the Golgi apparatus. MAR07509 (EC 2.8.2.5, 2.8.2.35), encoded by CHST12 or CHST14 or CHST11 or CHST13. Closed in the default model.
- chondroitin sulfate B (IdoA2S-GalNAc4s), precursor 5 + PAPS => chondroitin sulfate B - dermatan sulfate (IdoA2S-GalNAc4S) proteoglycan + H+ + PAP in the Golgi apparatus. MAR07510 (EC 5.1.3.19, 2.8.2.-), encoded by DSE or UST. Closed in the default model.
- chondroitin sulfate A (GalNAc4S-GlcA) and B (IdoA2S-GalNAc4S), precursor 3 + PAPS => chondroitin sulfate A (GalNAc4S-GlcA) proteoglycan + H+ + PAP in the Golgi apparatus. MAR07498, encoded by CHST12 or CHST14 or CHST11 or CHST13. Closed in the default model.
- chondroitin sulfate precursor (GalNAc-GlcA-(Gal)2-Xyl-L-Ser (protein)) + 2 PAPS => chondroitin sulfate C (GalNAc6S-GlcA) and D (GlcNAc6S-GlcA2S), precursor 1 + 2 H+ + 2 PAP in the Golgi apparatus. MAR07519 (EC 2.8.2.17, 2.8.2.33), encoded by CHST3 or CHST7 or CHST15. Closed in the default model.
- chondroitin sulfate C (GalNAc6S-GlcA) and D (GlcNAc6S-GlcA2S), precursor 1 + 2 PAPS => chondroitin sulfate E (GalNAc4,6diS-GlcA), precursor 2 + 2 H+ + 2 PAP in the Golgi apparatus. MAR07490, no gene assigned. Closed in the default model.
- chondroitin sulfate C (GalNAc6S-GlcA) and D (GlcNAc6S-GlcA2S), precursor 1 + UDP-glucuronate => chondroitin sulfate C (GalNAc6S-GlcA), precursor 2 + H+ + UDP in the Golgi apparatus. MAR07520 (EC 2.4.1.175, 2.4.1.226), encoded by CHPF2 or CHPF or CHSY1 or CHSY3. Closed in the default model.
- chondroitin sulfate C (GalNAc6S-GlcA), precursor 2 + UDP-N-acetylglucosamine => chondroitin sulfate C (GalNAc6S-GlcA), precursor 3 + H+ + UDP in the Golgi apparatus. MAR07521 (EC 2.4.1.226), encoded by CHPF or CHSY1 or CSGALNACT1 or CSGALNACT2 or CHSY3. Closed in the default model.
- chondroitin sulfate C (GalNAc6S-GlcA), precursor 3 + PAPS => chondroitin sulfate C (GalNAc6S-GlcA) proteoglycan + H+ + PAP in the Golgi apparatus. MAR07522 (EC 2.8.2.17, 2.8.2.33), encoded by CHST3 or CHST7 or CHST15. Closed in the default model.
- chondroitin sulfate C (GalNAc6S-GlcA) and D (GlcNAc6S-GlcA2S), precursor 1 + PAPS => chondroitin sulfate D (GlcNAc6S-GlcA2S) precursor 2 + H+ + PAP in the Golgi apparatus. MAR07534 (EC 2.8.2.-), encoded by UST. Closed in the default model.
- chondroitin sulfate D (GlcNAc6S-GlcA2S) precursor 2 + UDP-glucuronate => chondroitin sulfate D (GlcNAc6S-GlcA2S), precursor 3 + H+ + UDP in the Golgi apparatus. MAR07535 (EC 2.4.1.175, 2.4.1.226), encoded by CHPF2 or CHPF or CHSY1 or CHSY3. Closed in the default model.
- chondroitin sulfate D (GlcNAc6S-GlcA2S), precursor 3 + UDP-N-acetylglucosamine => chondroitin sulfate D (GlcNAc6S-GlcA2S), precursor 4 + H+ + UDP in the Golgi apparatus. MAR07536 (EC 2.4.1.226), encoded by CHPF or CHSY1 or CSGALNACT1 or CSGALNACT2 or CHSY3. Closed in the default model.
- chondroitin sulfate D (GlcNAc6S-GlcA2S), precursor 4 + PAPS => chondroitin sulfate D (GlcNAc6S-GlcA2S), precursor 5 + H+ + PAP in the Golgi apparatus. MAR07537 (EC 2.8.2.17, 2.8.2.33), encoded by CHST3 or CHST7 or CHST15. Closed in the default model.
- chondroitin sulfate D (GlcNAc6S-GlcA2S), precursor 5 + PAPS => chondroitin sulfate D (GlcNAc6S-GlcA2S) proteoglycan + H+ + PAP in the Golgi apparatus. MAR07538 (EC 2.8.2.-), encoded by UST. Closed in the default model.
- 3-beta-D-glucuronosyl-3-beta-D-galactosyl-4-beta-D-galactosyl-O-beta-D-xylosylprotein + UDP-N-acetylglucosamine => H+ + heparan sulfate, precursor 1 + UDP in the Golgi apparatus. MAR07207 (EC 2.4.1.223), encoded by EXTL3 or EXTL2.
- heparan sulfate, precursor 1 + UDP-glucuronate => H+ + heparan sulfate, precursor 2 + UDP in the Golgi apparatus. MAR07208 (EC 2.4.1.224, 2.4.1.225), encoded by EXT2 and EXT1.
- heparan sulfate, precursor 2 + UDP-N-acetylglucosamine => H+ + heparan sulfate, precursor 3 + UDP in the Golgi apparatus. MAR07209 (EC 2.4.1.223, 2.4.1.224, 2.4.1.225), encoded by (EXT2 and EXT1) or EXTL3 or EXTL1.
- heparan sulfate, precursor 3 + UDP-glucuronate => H+ + heparan sulfate, precursor 4 + UDP in the Golgi apparatus. MAR07210 (EC 2.4.1.224, 2.4.1.225), encoded by EXT2 and EXT1.
- heparan sulfate, precursor 4 + UDP-N-acetylglucosamine => H+ + heparan sulfate, precursor 5 + UDP in the Golgi apparatus. MAR07211 (EC 2.4.1.223, 2.4.1.224, 2.4.1.225), encoded by (EXT2 and EXT1) or EXTL3 or EXTL1.
- heparan sulfate, precursor 5 + UDP-glucuronate => H+ + heparan sulfate, precursor 6 + UDP in the Golgi apparatus. MAR07212 (EC 2.4.1.224, 2.4.1.225), encoded by EXT2 and EXT1.
- heparan sulfate, precursor 6 + UDP-N-acetylglucosamine => H+ + heparan sulfate, precursor 7 + UDP in the Golgi apparatus. MAR07213 (EC 2.4.1.223, 2.4.1.224, 2.4.1.225), encoded by (EXT2 and EXT1) or EXTL3 or EXTL1.
- heparan sulfate, precursor 7 + UDP-glucuronate => H+ + heparan sulfate, precursor 8 + UDP in the Golgi apparatus. MAR07214 (EC 2.4.1.224, 2.4.1.225), encoded by EXT2 and EXT1.
- heparan sulfate, precursor 8 + UDP-N-acetylglucosamine => H+ + heparan sulfate, precursor 9 + UDP in the Golgi apparatus. MAR07215 (EC 2.4.1.223, 2.4.1.224, 2.4.1.225), encoded by (EXT2 and EXT1) or EXTL3 or EXTL1.
- 4 H2O + heparan sulfate, precursor 9 + 4 PAPS => 4 acetate + 4 H+ + heparan sulfate, precursor 10 + 4 PAP in the Golgi apparatus. MAR07216 (EC 2.8.2.8), encoded by NDST1 or NDST4 or NDST3 or NDST2 or ENSG00000272916.
- heparan sulfate, precursor 10 => heparan sulfate, precursor 11 in the Golgi apparatus. MAR07217 (EC 5.1.3.17), encoded by GLCE.
- heparan sulfate, precursor 11 + 2 PAPS => 2 H+ + heparan sulfate, precursor 12 + 2 PAP in the Golgi apparatus. MAR07218 (EC 2.8.2.-), encoded by HS2ST1.
- heparan sulfate, precursor 12 + 3 PAPS => 3 H+ + heparan sulfate, precursor 13 + 3 PAP in the Golgi apparatus. MAR07219 (EC 2.8.2.-), encoded by HS6ST1 or HS6ST2 or HS6ST3.
- heparan sulfate, precursor 13 + PAPS => H+ + heparan sulfate, precursor 14 + PAP in the Golgi apparatus. MAR07220 (EC 2.8.2.23), encoded by HS3ST1 or HS3ST4 or HS3ST5.
- heparan sulfate, precursor 14 + PAPS => H+ + heparan sulfate, precursor 15 + PAP in the Golgi apparatus. MAR07221 (EC 2.8.2.23, 2.8.2.29), encoded by HS3ST2 or HS3ST4 or HS3ST5.
- heparan sulfate, precursor 15 + PAPS => H+ + heparan sulfate proteoglycan + PAP in the Golgi apparatus. MAR07222 (EC 2.8.2.23, 2.8.2.30), encoded by HS3ST1 or HS3ST3B1 or HS3ST3A1 or HS3ST6 or HS3ST4 or HS3ST5.

Genes: XYLT2, XYLT1, B4GALT7, B3GALT6, B3GAT1, B3GAT2, B3GAT3, CSGALNACT1, CSGALNACT2, EXTL3, EXTL2, EXT2, EXT1, EXTL1, NDST1, NDST4, NDST3, NDST2, ENSG00000272916, GLCE, HS2ST1, HS6ST1, HS6ST2, HS6ST3, HS3ST1, HS3ST4, HS3ST5, HS3ST2, HS3ST3B1, HS3ST3A1, HS3ST6, CHST12, CHST14, CHST11, CHST13, CHST7, CHPF2, CHPF, CHSY1, CHSY3, DSE, UST, CHST3, CHST15